AGORA2 Aeromonas caviae Ae398: Pyrimidine synthesis
Organism: Aeromonas caviae Ae398
24 reactions and 19 genes.

- 2 ATP + L-glutamine + Water + Bicarbonate -> 2 ADP + Carbamoyl phosphate + L-glutamate + 2 proton + hydrogenphosphate in the cytosol. Carbamoyl-Phosphate Synthase (Glutamine-Hydrolysing) (EC 6.3.5.5), encoded by 878320.4.3028_1.peg or 878320.4.3029_4.peg. Rhea 18636; KEGG R00575; MetaNetX MNXR96485.
- L-aspartate + Carbamoyl phosphate -> N-Carbamoyl-L-aspartate + proton + hydrogenphosphate in the cytosol. aspartate carbamoyltransferase (EC 2.1.3.2), encoded by 878320.4.3897_5.peg. Rhea 20016; KEGG R01397; MetaNetX MNXR96080.
- (S)-dihydroorotate + Water <-> N-Carbamoyl-L-aspartate + proton in the cytosol. Dihydroorotase (EC 3.5.2.3), encoded by 878320.4.2146_6.peg. Rhea 24299; KEGG R01993; MetaNetX MNXR97428.
- ATP + L-glutamine + Water + UTP -> ADP + CTP + L-glutamate + 2 proton + hydrogenphosphate in the cytosol. CTP Synthase (Glutamine) (EC 6.3.4.2), encoded by 878320.4.3507_19.peg. Rhea 26429; KEGG R00573; MetaNetX MNXR96945.
- (S)-dihydroorotate + Ubiquinone-8 -> Orotate + Ubiquinol-8 in the cytosol. dihydoorotic acid dehydrogenase (quinone8) (EC 1.3.5.2), encoded by 878320.4.2593_7.peg. MetaNetX MNXR68704.
- Orotate + 5-Phospho-alpha-D-ribose 1-diphosphate -> Orotidine 5-phosphate + Diphosphate in the cytosol. Orotidine-5-phosphate pyrophosphate phosphoribosyltransferase (EC 2.4.2.10), encoded by 878320.4.3997_13.peg. MetaNetX MNXR69599.
- proton + Orotidine 5-phosphate -> Carbon dioxide + UMP in the cytosol. Orotidine-5-Phosphate Decarboxylase (EC 4.1.1.23), encoded by 878320.4.2835_14.peg. Rhea 11599; KEGG R00965; MetaNetX MNXR102190.
- (S)-dihydroorotate + Menaquinone 8 -> Menaquinol 8 + Orotate in the cytosol. dihydroorotic acid (menaquinone-8) (EC 1.3.5.2), encoded by 878320.4.2593_7.peg. MetaNetX MNXR26702.
- GTP + Thymidine -> dTMP + GDP + proton in the cytosol. thymidine kinase GTPThymidine (EC 2.7.1.21), no gene assigned.
- ATP + Uridine -> ADP + proton + UMP in the cytosol. Uridine Kinase (ATP:Uridine) (EC 2.7.1.213, 2.7.1.48), encoded by g.3542.peg.1686. KEGG R00964; MetaNetX MNXR105162.
- Cytidine + dCTP -> CMP + dCDP + proton in the cytosol. cytidine kinase (dCTP:Cytidine) (EC 2.7.1.48), encoded by g.3542.peg.1686. MetaNetX MNXR73903.
- Cytidine + dUTP -> CMP + dUDP + proton in the cytosol. cytidine kinase (dUTP:Cytidine) (EC 2.7.1.48), encoded by g.3542.peg.1686. MetaNetX MNXR73904.
- Cytidine + dATP -> CMP + dADP + proton in the cytosol. cytidine kinase (dATP:Cytidine) (EC 2.7.1.48), encoded by g.3542.peg.1686. MetaNetX MNXR59265.
- Cytidine + dGTP -> CMP + dGDP + proton in the cytosol. cytidine kinase (dGTP:Cytidine) (EC 2.7.1.48), encoded by g.3542.peg.1686. MetaNetX MNXR73843.
- Cytidine + dTTP -> CMP + dTDP + proton in the cytosol. cytidine kinase (dTTP:Cytidine) (EC 2.7.1.48), encoded by g.3542.peg.1686. MetaNetX MNXR73844.
- GTP + Uridine -> GDP + proton + UMP in the cytosol. uridine kinase (GTP:Uridine) (EC 2.7.1.48), encoded by g.3542.peg.1686. KEGG R00968; MetaNetX MNXR105163.
- ITP(3-) + Uridine -> proton + IDP(3-) + UMP in the cytosol. uridine kinase (ITP:Uridine) (EC 2.7.1.48), encoded by g.3542.peg.1686. KEGG R00970; MetaNetX MNXR105164.
- Uridine + UTP -> proton + UDP + UMP in the cytosol. uridine kinase (UTP:Uridine) (EC 2.7.1.48), encoded by g.3542.peg.1686. MetaNetX MNXR73712.
- dCTP + Uridine -> dCDP + proton + UMP in the cytosol. uridine kinase (dCTP:Uridine) (EC 2.7.1.48), encoded by g.3542.peg.1686. MetaNetX MNXR73895.
- dUTP + Uridine -> dUDP + proton + UMP in the cytosol. uridine kinase (dUTP:Uridine) (EC 2.7.1.48), encoded by g.3542.peg.1686. MetaNetX MNXR73896.
- dATP + Uridine -> dADP + proton + UMP in the cytosol. uridine kinase (dATP:Uridine) (EC 2.7.1.48), encoded by g.3542.peg.1686. MetaNetX MNXR59266.
- dGTP + Uridine -> dGDP + proton + UMP in the cytosol. uridine kinase (dGTP:Uridine) (EC 2.7.1.48), encoded by g.3542.peg.1686. MetaNetX MNXR73814.
- dTTP + Uridine -> dTDP + proton + UMP in the cytosol. uridine kinase (dTTP:Uridine) (EC 2.7.1.48), encoded by g.3542.peg.1686. MetaNetX MNXR73845.
- alpha-D-Ribose 5-phosphate + uracil <-> Water + Pseudouridine 5-phosphate in the cytosol. yUMP synthetase (EC 4.2.1.70), encoded by (g.3542.peg.2881 and g.3542.peg.2296) or (g.3542.peg.2718 and (g.3542.peg.228 or g.3542.peg.4087 or g.3542.peg.2585) and g.3542.peg.3652 and g.3542.peg.562 and g.3542.peg.631 and g.3542.peg.1553). MetaNetX MNXR70083.

Genes: 878320.4.3897_5.peg, 878320.4.3028_1.peg, 878320.4.3029_4.peg, 878320.4.3507_19.peg, 878320.4.2593_7.peg, 878320.4.2146_6.peg, 878320.4.2835_14.peg, 878320.4.3997_13.peg, g.3542.peg.1686, g.3542.peg.2881, g.3542.peg.2296, g.3542.peg.2718, g.3542.peg.228, g.3542.peg.4087, g.3542.peg.2585, g.3542.peg.3652, g.3542.peg.562, g.3542.peg.631, g.3542.peg.1553